One subsystem of SRR22360839_bin.5 (ParkinsonLab/Chicken_microbiome), a genome-scale metabolic model of an organism or community that the file does not name: 14 reactions and 2 genes.

reaction | equation | compartment | EC | gene rule | PMID
Tetradecanoyl-[acyl-carrier protein]:malonyl-CoA C-acyltransferase(decarboxylating, oxoacyl- and enoyl-reducing and thioester-hydrolysing) | H+ + NADPH + (2E)-Tetradecenoyl-[acp] => NADP + Myristoyl-ACP | cytosol | 1.3.1.104, 1.3.1.10 | k141_93123_4185_4982 | -
Octanoyl-[acyl-carrier protein]:malonyl-CoA C-acyltransferase(decarboxylating, oxoacyl- and enoyl-reducing and thioester-hydrolysing) | H+ + NADPH + (2E)-Octenoyl-[acp] => NADP + Octanoyl-ACP | cytosol | 1.3.1.10, 1.3.1.104, 1.3.1.39 | k141_93123_4185_4982 | -
Butyryl-[acyl-carrier protein]:malonyl-CoA C-acyltransferase(decarboxylating, oxoacyl- and enoyl-reducing and thioester-hydrolysing) | H+ + NADPH + But-2-enoyl-[acyl-carrier protein] => NADP + Butyryl-ACP | cytosol | 1.3.1.104, 1.3.1.10 | k141_93123_4185_4982 | -
Hexadecanoyl-[acyl-carrier protein:malonyl-CoA C-acyltransferase(decarboxylating, oxoacyl- and enoyl-reducing and thioester-hydrolysing) | H+ + NADPH + (2E)-Hexadecenoyl-[acp] => NADP + hexadecanoyl-acp | cytosol | 1.3.1.104, 1.3.1.10 | k141_93123_4185_4982 | -
Dodecanoyl-[acyl-carrier protein]: malonyl-CoA C-acyltransferase(decarboxylating, oxoacyl- and enoyl-reducing and thioester-hydrolysing) | H+ + NADPH + (2E)-Dodecenoyl-[acp] => NADP + Dodecanoyl-ACP | cytosol | 1.3.1.10, 1.3.1.104, 1.3.1.39 | k141_93123_4185_4982 | -
Dodecanoyl-[acyl-carrier-protein] hydrolase | H2O + Dodecanoyl-ACP => H+ + ddca + ACP | cytosol | 3.1.2.21 | k141_54398_5346_3151 | -
Decanoyl-[acyl-carrier protein]:malonyl-CoA C-acyltransferase(decarboxylating, oxoacyl- and enoyl-reducing and thioester-hydrolysing) | H+ + NADPH + (2E)-Decenoyl-[acp] => NADP + Decanoyl-ACP | cytosol | 1.3.1.104, 1.3.1.10 | k141_93123_4185_4982 | -
Hexanoyl-[acyl-carrier protein]:oxoacyl- and enoyl-reducing and thioester-hydrolysing) | H+ + NADPH + (2E)-Hexenoyl-[acp] => NADP + Hexanoyl-ACP | cytosol | 1.3.1.10, 1.3.1.104, 1.3.1.39 | k141_93123_4185_4982 | -
Acyl-[acyl-carrier protein]:NADP+ oxidoreductase (A-specific) | H+ + NADPH + trans-2,3-Dehydroacyl-[acyl-carrier protein] => NADP + Acyl-[acyl-carrier protein] | cytosol | 1.3.1.10, 1.3.1.104, 1.3.1.39 | k141_93123_4185_4982 | -
enoyl-[acyl-carrier-protein] reductase (NADPH) (n-C12:1) | H+ + NADPH + trans-3-cis-5-dodecenoyl-[acyl-carrier protein] <=> NADP + cis-dodec-5-enoyl-[acyl-carrier protein] | cytosol | 1.3.1.104, 1.3.1.10 | k141_93123_4185_4982 | -
enoyl-[acyl-carrier-protein] reductase (NADPH) (n-C14:1) | H+ + NADPH + trans-3-cis-7-myristoleoyl-[acyl-carrier protein] <=> NADP + Tetradecenoyl-ACP | cytosol | 1.3.1.104, 1.3.1.10 | k141_93123_4185_4982 | -
trans hexadecenoyl-[acp] reductase (NADPH, B-specific) | H+ + NADPH + (2E)-Hexadecenoyl-[acp] <=> NADP + Palmitoyl-ACP | cytosol | 1.3.1.10, 1.3.1.104, 1.3.1.39 | k141_93123_4185_4982 | -
enoyl-[acyl-carrier-protein] reductase (NADPH) (n-C16:1) | H+ + NADPH + trans-3-cis-9-palmitoleoyl-[acyl-carrier protein] <=> NADP + Hexadecenoyl-ACP | cytosol | 1.3.1.104, 1.3.1.10 | k141_93123_4185_4982 | -
enoyl-[acyl-carrier-protein] reductase (NADPH) (n-C18:1) | H+ + NADPH + trans-3-cis-11-vacceoyl-[acyl-carrier protein] <=> NADP + Octadecenoyl-ACP | cytosol | 1.3.1.104, 1.3.1.10 | k141_93123_4185_4982 | -

Genes: k141_93123_4185_4982, k141_54398_5346_3151

Subsystem: even iso-branched-chain fatty acid biosynthesis